Ubiquinone and other terpenoid-quinone biosynthesis in Lacticaseibacillus paracasei
Subsystem of Lactobacillus paracasei strain Lpc-37 (Tjmoutinho/Lactobacillus), a genome-scale metabolic model of Lacticaseibacillus paracasei. It holds 7 reactions and 6 genes.
The model file names no subsystems; reactions are grouped by the subsystem or pathway that their identifiers have in BiGG, VMH, KEGG or MetaCyc, so a group may be only a fragment of its pathway.

1. L-Tyrosine:2-oxoglutarate aminotransferase (rxn00527_c), EC 2.6.1.1, 2.6.1.5, 2.6.1.57
   2-Oxoglutarate + L-Tyrosine <=> L-Glutamate + p-hydroxyphenylpyruvate  (cytosol)
   Genes: (1597_._137_._peg_._2142 or 1597_._137_._peg_._380) or (1597_._137_._peg_._1022 or 1597_._137_._peg_._2789) or (1597_._137_._peg_._315 or 1597_._137_._peg_._326)

2. rxn03397_c, EC 2.1.1.201
   S-Adenosyl-L-methionine + 2-Octaprenyl-6-methoxy-1,4-benzoquinone => S-Adenosyl-homocysteine + H+ + 2-Octaprenyl-3-methyl-6-methoxy-1,4-benzoquinone  (cytosol)

3. 2-Octaprenyl-3-methyl-6-methoxy-1,4-benzoquinone ,NADPH2:oxygen oxidoreductase (rxn04139_c), EC 1.14.13.-
   NADPH + O2 + H+ + 2-Octaprenyl-3-methyl-6-methoxy-1,4-benzoquinone => H2O + NADP + 2-Octaprenyl-3-methyl-5-hydroxy-6-methoxy-1,4-benzoquinone  (cytosol)

4. 3-demethylubiquinone-9 3-o-methyltransferase (rxn11946_c), EC 2.1.1.64
   S-Adenosyl-L-methionine + 2-Octaprenyl-3-methyl-5-hydroxy-6-methoxy-1,4-benzoquinone => S-Adenosyl-homocysteine + H+ + Ubiquinone-8  (cytosol)

5. S-adenosyl-L-methionine:3-(all-trans-octaprenyl)benzene-1,2-diol 2-O-methyltransferase (rxn03395_c), EC 2.1.1.222
   S-Adenosyl-L-methionine + 2-Octaprenyl-6-hydroxyphenol => S-Adenosyl-homocysteine + H+ + 2-Octaprenyl-6-methoxyphenol  (cytosol)

6. all-trans-octaprenyl-diphosphate:4-hydroxybenzoate 3-octaprenyltransferase (rxn03893_c), EC 2.5.1.-, 2.5.1.39
   4-Hydroxybenzoate + Farnesylfarnesylgeraniol => PPi + H+ + 3-Octaprenyl-4-hydroxybenzoate  (cytosol)

7. 3-octaprenyl-4-hydroxybenzoate carboxy-lyase (rxn03393_c), EC 4.1.1.-
   H+ + 3-Octaprenyl-4-hydroxybenzoate => CO2 + 2-Octaprenylphenol  (cytosol)